# Biosynthesis of amino acids - Amedibacterium intestinale 9CBEGH2
KEGG pathway absi01230
Organism: Amedibacterium intestinale 9CBEGH2 (Prokaryotes > Bacteria > other Bacillota > Amedibacterium)
The steps and any description are KEGG's general ones. This genome's genes are matched to them by orthology.
Class: Pathway map

This map presents a modular architecture of the biosynthesis pathways of twenty amino acids, which may be viewed as consisting of the core part and its extensions. The core part is the KEGG module for conversion of three-carbon compounds from glyceraldehyde-3P to pyruvate, together with the pathways around serine and glycine. This KEGG module is the most conserved one in the KEGG MODULE database and is found in almost all the completely sequenced genomes. The extensions are the pathways containing the reaction modules RM001, RM033, RM032, and RM002 for biosynthesis of branched-chain amino acids (left) and basic amino acids (bottom), and the pathways for biosynthesis of histidine and aromatic amino acids (top right). It is interesting to note that the so-called essential amino acids that cannot be synthesized in human and other organisms generally appear in these extensions. Furthermore, the bottom extension of basic amino acids appears to be most divergent containing multiple pathways for lysine biosynthesis and multiple gene sets for arginine biosynthesis.

Glycolysis, core module involving three-carbon compounds (module M00002, complete in this genome):
1) Glycerone phosphate <=> D-Glyceraldehyde 3-phosphate. D-Glyceraldehyde 3-phosphate <=> Glycerone phosphate (R01015, EC 5.3.1.1). Catalysed by triosephosphate isomerase (TIM): tpiA (A9CBEGH2_23930).
2) D-Glyceraldehyde 3-phosphate <=> 3-Phospho-D-glyceroyl phosphate. D-Glyceraldehyde 3-phosphate + Orthophosphate + NAD+ <=> 3-Phospho-D-glyceroyl phosphate + NADH + H+ (R01061, EC 1.2.1.12). Catalysed by glyceraldehyde 3-phosphate dehydrogenase (phosphorylating): gapA (A9CBEGH2_14810).
3) 3-Phospho-D-glyceroyl phosphate <=> 3-Phospho-D-glycerate. ATP + 3-Phospho-D-glycerate <=> ADP + 3-Phospho-D-glyceroyl phosphate (R01512, EC 2.7.2.3). Catalysed by phosphoglycerate kinase: pgk (A9CBEGH2_23920).
4) 3-Phospho-D-glycerate <=> 2-Phospho-D-glycerate. 2-Phospho-D-glycerate <=> 3-Phospho-D-glycerate (R01518, EC 5.4.2.12). Catalysed by 2,3-bisphosphoglycerate-independent phosphoglycerate mutase: gpmI (A9CBEGH2_21450).
5) 2-Phospho-D-glycerate <=> Phosphoenolpyruvate. 2-Phospho-D-glycerate <=> Phosphoenolpyruvate + H2O (R00658, EC 4.2.1.11). Catalysed by enolase 1/2/3: eno (A9CBEGH2_14700).
6) Phosphoenolpyruvate => Pyruvate. ATP + Pyruvate <=> ADP + Phosphoenolpyruvate (R00200, EC 2.7.1.40). Catalysed by pyruvate kinase: pyk (A9CBEGH2_04070).

Formaldehyde assimilation, ribulose monophosphate pathway (module M00345, complete in this genome):
1) D-Ribulose 5-phosphate + Formaldehyde <=> D-arabino-Hex-3-ulose 6-phosphate (R05338, EC 4.1.2.43). Catalysed by 3-hexulose-6-phosphate synthase: hxlA (A9CBEGH2_06030).
2) D-arabino-Hex-3-ulose 6-phosphate <=> D-Fructose 6-phosphate (R05339, EC 5.3.1.27). Catalysed by 6-phospho-3-hexuloisomerase: hxlB (A9CBEGH2_06040).
3) D-Fructose 6-phosphate <=> D-Fructose 1,6-bisphosphate. ATP + D-Fructose 6-phosphate <=> ADP + D-Fructose 1,6-bisphosphate (R00756, EC 2.7.1.11). Catalysed by 6-phosphofructokinase 1: pfkA (A9CBEGH2_04060).
4) D-Fructose 1,6-bisphosphate <=> D-Glyceraldehyde 3-phosphate. D-Fructose 1,6-bisphosphate <=> Glycerone phosphate + D-Glyceraldehyde 3-phosphate (R01068, EC 4.1.2.13). Catalysed by fructose-bisphosphate aldolase, class II: A9CBEGH2_20560, A9CBEGH2_20570, A9CBEGH2_21300.

Cysteine biosynthesis, serine => cysteine (module M00021, complete in this genome):
1) L-Serine => O-Acetyl-L-serine. L-Serine + Acetyl-CoA <=> O-Acetyl-L-serine + CoA (R00586, EC 2.3.1.30). Catalysed by serine O-acetyltransferase: cysE (A9CBEGH2_03220).
2) O-Acetyl-L-serine + Hydrogen sulfide => L-Cysteine. O-Acetyl-L-serine + Hydrogen sulfide <=> L-Cysteine + Acetate (R00897, EC 2.5.1.47). Catalysed by cysteine synthase: cysK (A9CBEGH2_03210).

Lysine biosynthesis, DAP aminotransferase pathway, aspartate => lysine (module M00527, partly present):
1) L-Aspartate => 4-Phospho-L-aspartate. ATP + L-Aspartate <=> ADP + 4-Phospho-L-aspartate (R00480, EC 2.7.2.4). Catalysed by aspartate kinase: A9CBEGH2_16540.
2) 4-Phospho-L-aspartate => L-Aspartate 4-semialdehyde. L-Aspartate 4-semialdehyde + Orthophosphate + NADP+ <=> 4-Phospho-L-aspartate + NADPH + H+ (R02291, EC 1.2.1.11). Catalysed by aspartate-semialdehyde dehydrogenase: asd (A9CBEGH2_01280).
3) L-Aspartate 4-semialdehyde => (2S,4S)-4-Hydroxy-2,3,4,5-tetrahydrodipicolinate. L-Aspartate 4-semialdehyde + Pyruvate <=> (2S,4S)-4-Hydroxy-2,3,4,5-tetrahydrodipicolinate + H2O (R10147, EC 4.3.3.7). Catalysed by 4-hydroxy-tetrahydrodipicolinate synthase: dapA (A9CBEGH2_08330).
4) (2S,4S)-4-Hydroxy-2,3,4,5-tetrahydrodipicolinate => 2,3,4,5-Tetrahydrodipicolinate. Reaction R04198 or R04199. No gene is listed for this step.
5) 2,3,4,5-Tetrahydrodipicolinate => LL-2,6-Diaminoheptanedioate. LL-2,6-Diaminoheptanedioate + 2-Oxoglutarate <=> 2,3,4,5-Tetrahydrodipicolinate + L-Glutamate + H2O (R07613, EC 2.6.1.83). Catalysed by LL-diaminopimelate aminotransferase: aspB_2 (A9CBEGH2_14080).
6) LL-2,6-Diaminoheptanedioate <=> meso-2,6-Diaminoheptanedioate (R02735, EC 5.1.1.7). Catalysed by diaminopimelate epimerase: dapF (A9CBEGH2_19590).
7) meso-2,6-Diaminoheptanedioate => L-Lysine. Reaction R00451. No gene is listed for this step.

Shikimate pathway, phosphoenolpyruvate + erythrose-4P => chorismate (module M00022, partly present):
1) Phosphoenolpyruvate + D-Erythrose 4-phosphate => 2-Dehydro-3-deoxy-D-arabino-heptonate 7-phosphate. Phosphoenolpyruvate + D-Erythrose 4-phosphate + H2O <=> 2-Dehydro-3-deoxy-D-arabino-heptonate 7-phosphate + Orthophosphate (R01826, EC 2.5.1.54). Catalysed by 3-deoxy-7-phosphoheptulonate synthase: A9CBEGH2_07290, A9CBEGH2_20940.
2) 2-Dehydro-3-deoxy-D-arabino-heptonate 7-phosphate => 3-Dehydroquinate. 2-Dehydro-3-deoxy-D-arabino-heptonate 7-phosphate <=> 3-Dehydroquinate + Orthophosphate (R03083, EC 4.2.3.4). Catalysed by 3-dehydroquinate synthase: aroB (A9CBEGH2_20960).
3) 3-Dehydroquinate => 3-Dehydroshikimate. 3-Dehydroquinate <=> 3-Dehydroshikimate + H2O (R03084, EC 4.2.1.10). Catalysed by 3-dehydroquinate dehydratase I: aroD (A9CBEGH2_07200).
4) 3-Dehydroshikimate => Shikimate. Reaction R02413. No gene is listed for this step.
5) Shikimate => Shikimate 3-phosphate. Reaction R02412. No gene is listed for this step.
6) Shikimate 3-phosphate => 5-O-(1-Carboxyvinyl)-3-phosphoshikimate. Phosphoenolpyruvate + Shikimate 3-phosphate <=> Orthophosphate + 5-O-(1-Carboxyvinyl)-3-phosphoshikimate (R03460, EC 2.5.1.19). Catalysed by 3-phosphoshikimate 1-carboxyvinyltransferase: aroA (A9CBEGH2_20930).
7) 5-O-(1-Carboxyvinyl)-3-phosphoshikimate => Chorismate. 5-O-(1-Carboxyvinyl)-3-phosphoshikimate <=> Chorismate + Orthophosphate (R01714, EC 4.2.3.5). Catalysed by chorismate synthase: aroC (A9CBEGH2_20950).

Pentose phosphate pathway, non-oxidative phase, fructose-6P => ribose-5P (module M00007, partly present):
1) D-Fructose 6-phosphate + D-Glyceraldehyde 3-phosphate <=> D-Erythrose 4-phosphate + D-Xylulose 5-phosphate (R01067, EC 2.2.1.1). Catalysed by transketolase: A9CBEGH2_12440, tkt (A9CBEGH2_12450).
2) D-Erythrose 4-phosphate + D-Fructose 6-phosphate <=> Sedoheptulose 7-phosphate + D-Glyceraldehyde 3-phosphate. Reaction R08575. No gene is listed for this step.
3) Sedoheptulose 7-phosphate + D-Glyceraldehyde 3-phosphate <=> D-Ribose 5-phosphate + D-Xylulose 5-phosphate (R01641, EC 2.2.1.1). Catalysed by transketolase: A9CBEGH2_12440, tkt.
4) D-Xylulose 5-phosphate <=> D-Ribulose 5-phosphate. D-Ribulose 5-phosphate <=> D-Xylulose 5-phosphate (R01529, EC 5.1.3.1). Catalysed by ribulose-phosphate 3-epimerase: A9CBEGH2_11430.
5) D-Ribulose 5-phosphate <=> D-Ribose 5-phosphate. D-Ribose 5-phosphate <=> D-Ribulose 5-phosphate (R01056, EC 5.3.1.6). Catalysed by ribose 5-phosphate isomerase B: ywlF (A9CBEGH2_16850).

Cysteine biosynthesis, methionine => cysteine (module M00609, partly present):
1) L-Methionine => S-Adenosyl-L-methionine. Orthophosphate + Diphosphate + S-Adenosyl-L-methionine <=> ATP + L-Methionine + H2O (R00177, EC 2.5.1.6). Catalysed by S-adenosylmethionine synthetase: A9CBEGH2_04770, metK (A9CBEGH2_18600).
2) S-Adenosyl-L-methionine => S-Adenosyl-L-homocysteine. Reaction R10404. No gene is listed for this step.
3) S-Adenosyl-L-homocysteine => S-Ribosyl-L-homocysteine. S-Adenosyl-L-homocysteine + H2O <=> S-Ribosyl-L-homocysteine + Adenine (R00194, EC 3.2.2.9). Catalysed by adenosylhomocysteine nucleosidase: mtnN (A9CBEGH2_09270).
4) S-Ribosyl-L-homocysteine => L-Homocysteine. S-Ribosyl-L-homocysteine <=> (S)-4,5-Dihydroxypentane-2,3-dione + L-Homocysteine (R01291, EC 4.4.1.21). Catalysed by S-ribosylhomocysteine lyase: luxS (A9CBEGH2_17120).
5) L-Homocysteine => L-Cystathionine. Reaction R10305. No gene is listed for this step.
6) L-Cystathionine => L-Cysteine. Reaction R01001. No gene is listed for this step.

Phenylalanine biosynthesis, chorismate => phenylpyruvate => phenylalanine (module M00024, partly present):
1) Chorismate <=> Prephenate (R01715, EC 5.4.99.5). Catalysed by chorismate mutase: A9CBEGH2_01290; chorismate mutase / prephenate dehydratase: pheA (A9CBEGH2_20980).
2) Prephenate => Phenylpyruvate. Prephenate <=> Phenylpyruvate + H2O + CO2 (R01373, EC 4.2.1.51). Catalysed by chorismate mutase / prephenate dehydratase: pheA.
3) Phenylpyruvate => L-Phenylalanine. Reaction R00694. No gene is listed for this step.

Further reactions:
* 2,3,4,5-Tetrahydrodipicolinate => N-Acetyl-L-2-amino-6-oxopimelate. 2,3,4,5-Tetrahydrodipicolinate + Acetyl-CoA + H2O <=> N-Acetyl-L-2-amino-6-oxopimelate + CoA (R04364, EC 2.3.1.89). Catalysed by tetrahydrodipicolinate N-acetyltransferase: dapH (A9CBEGH2_19580).
* N-Succinyl-LL-2,6-diaminoheptanedioate => LL-2,6-Diaminoheptanedioate. N-Succinyl-LL-2,6-diaminoheptanedioate + H2O <=> Succinate + LL-2,6-Diaminoheptanedioate (R02734, EC 3.5.1.18). Catalysed by succinyl-diaminopimelate desuccinylase: A9CBEGH2_08440.
* L-Cystathionine => L-Homocysteine. L-Cystathionine + H2O <=> L-Homocysteine + Ammonia + Pyruvate (R01286, EC 4.4.1.13). Catalysed by cysteine-S-conjugate beta-lyase: malY (A9CBEGH2_23040).
* L-Threonine => 2-Oxobutanoate. L-Threonine <=> 2-Oxobutanoate + Ammonia (R00996, EC 4.3.1.19). Catalysed by threonine dehydratase: A9CBEGH2_11890.
* (S)-1-Pyrroline-5-carboxylate => L-Proline. L-Proline + NADP+ <=> (S)-1-Pyrroline-5-carboxylate + NADPH + H+ (R01251, EC 1.5.1.2). Catalysed by pyrroline-5-carboxylate reductase: proC (A9CBEGH2_00470).
* Prephenate => 3-(4-Hydroxyphenyl)pyruvate. Prephenate + NAD+ <=> 3-(4-Hydroxyphenyl)pyruvate + CO2 + NADH + H+ (R01728, EC 1.3.1.12). Catalysed by prephenate dehydrogenase: A9CBEGH2_20920.
* L-Arogenate => L-Phenylalanine. L-Arogenate <=> L-Phenylalanine + H2O + CO2 (R00691, EC 4.2.1.51). Catalysed by chorismate mutase / prephenate dehydratase: pheA.
* D-Ribose 5-phosphate => 5-Phospho-alpha-D-ribose 1-diphosphate. ATP + D-Ribose 5-phosphate <=> AMP + 5-Phospho-alpha-D-ribose 1-diphosphate (R01049, EC 2.7.6.1). Catalysed by ribose-phosphate pyrophosphokinase: prs (A9CBEGH2_20130).
* L-Histidinol phosphate => L-Histidinol. L-Histidinol phosphate + H2O <=> L-Histidinol + Orthophosphate (R03013, EC 3.1.3.15). Catalysed by histidinol-phosphatase (PHP family): A9CBEGH2_03910, A9CBEGH2_15070, A9CBEGH2_19870.
* L-Aspartate => L-Asparagine. ATP + L-Aspartate + Ammonia <=> AMP + Diphosphate + L-Asparagine (R00483, EC 6.3.1.1). Catalysed by aspartate--ammonia ligase: asnA (A9CBEGH2_03620).
* L-Aspartate => L-Asparagine. ATP + L-Aspartate + L-Glutamine + H2O <=> AMP + Diphosphate + L-Asparagine + L-Glutamate (R00578, EC 6.3.5.4). Catalysed by asparagine synthase (glutamine-hydrolysing): asnH (A9CBEGH2_08300), asnO (A9CBEGH2_10100).
* L-Glutamate => L-Glutamine. ATP + L-Glutamate + Ammonia <=> ADP + Orthophosphate + L-Glutamine (R00253, EC 6.3.1.2). Catalysed by glutamine synthetase: A9CBEGH2_11760.
* L-Glutamine => L-Glutamate. 2 L-Glutamate + NADP+ <=> L-Glutamine + 2-Oxoglutarate + NADPH + H+ (R00114, EC 1.4.1.13). Catalysed by glutamate synthase (NADPH) small chain: aspB_1 (A9CBEGH2_07180).
* L-Threonine <=> Glycine. L-Threonine <=> Glycine + Acetaldehyde (R00751, EC 4.1.2.48). Catalysed by threonine aldolase: A9CBEGH2_04240.
* Glycine <=> L-Serine. 5,10-Methylenetetrahydrofolate + Glycine + H2O <=> Tetrahydrofolate + L-Serine (R00945, EC 2.1.2.1). Catalysed by glycine hydroxymethyltransferase: glyA (A9CBEGH2_18160).
* L-Serine => Pyruvate. L-Serine <=> Pyruvate + Ammonia (R00220, EC 4.3.1.17, 4.3.1.19). Catalysed by L-serine dehydratase: sdaB (A9CBEGH2_05170); threonine dehydratase: A9CBEGH2_11890.
* (S)-1-Pyrroline-5-carboxylate => L-Proline. L-Proline + NAD+ <=> (S)-1-Pyrroline-5-carboxylate + NADH + H+ (R01248, EC 1.5.1.2). Catalysed by pyrroline-5-carboxylate reductase: proC.
* O-Phospho-L-serine => L-Cysteine. O-Phospho-L-serine + Hydrogen sulfide <=> L-Cysteine + Orthophosphate (R07274, EC 2.5.1.47). Catalysed by cysteine synthase: cysK.

Modules complete in this genome:
* Cysteine biosynthesis, serine => cysteine (M00021)
* Formaldehyde assimilation, ribulose monophosphate pathway (M00345)
* Glycolysis, core module involving three-carbon compounds (M00002)
* PRPP biosynthesis, ribose-5P => PRPP (M00005)
